Pathway: RNA polymerase - Yersinia ruckeri Big Creek 74 (serotype O2)
KEGG pathway yrb03020
Organism: Yersinia ruckeri Big Creek 74 (serotype O2) (Prokaryotes > Bacteria > Enterobacteria > Yersinia)
Derived from the reference map by orthology, which does not show that the pathway is active here.
Class: Genetic Information Processing > Transcription

Genes
rpoB (UGYR_08775): DNA-directed RNA polymerase subunit beta [K03043; EC 2.7.7.6]
UGYR_08770: DNA-directed RNA polymerase subunit beta' [K03046; EC 2.7.7.6]
UGYR_11450: DNA-directed RNA polymerase subunit alpha [K03040; EC 2.7.7.6]
rpoZ (UGYR_09995): DNA-directed RNA polymerase subunit omega [K03060; EC 2.7.7.6]
